A KEGG organism pathway
Organism: Roseburia intestinalis M50/1 (Prokaryotes > Bacteria > Clostridia > Roseburia)
Genes are placed on KEGG's reference pathway by orthology. The organism may not use every step.

[Interactions and regulation (reference wiring, genes placed by orthology)]
ROI_21180 [cheA] activates ROI_22130 [cheY]/ROI_21070 [cheY], ROI_21170 [cheB] and ROI_10100 [cheV] by phosphorylation.
ROI_21170 [cheB] activates and inhibits ROI_36140 [mcp] group (ROI_36140 [mcp], ROI_38490 [mcp], ROI_40700 [mcp], ROI_35600 [mcp], ROI_39830 [mcp], ROI_16470 [mcp], ROI_26300 [mcp], ROI_06730 [mcp], ROI_06790 [mcp], ROI_26590 [mcp], ROI_07740 [mcp], ROI_21530 [mcp], ROI_22090 [mcp], ROI_32730 [mcp], ROI_13500 [mcp], ROI_03760 [mcp], ROI_13820 [mcp], ROI_33780 [mcp], ROI_33850 [mcp]) by demethylation.
ROI_36140 [mcp] group activates the complex of ROI_21190 [cheW]/ROI_21520 [cheW] + ROI_21180 [cheA].
ROI_22130 [cheY]/ROI_21070 [cheY] acts indirectly on the complex of ROI_21060 [fliN] + ROI_21050 [fliM] + ROI_20900 [fliG].
ROI_22130 [cheY]/ROI_21070 [cheY] dissociates from ROI_21200 [cheC].
ROI_21200 [cheC] binds Chemotaxis protein.
Chemotaxis protein activates ROI_36140 [mcp] group.
ROI_21980 [cheR] activates and inhibits ROI_36140 [mcp] group by methylation.
ROI_21060 [fliN] inhibits ROI_22130 [cheY]/ROI_21070 [cheY] by dephosphorylation.
D-Galactose activates ROI_36070 [mglB]/ROI_36000 [mglB].

[Genes]
ROI_36140: Methyl-accepting chemotaxis protein [K03406]
ROI_38490: Methyl-accepting chemotaxis protein [K03406]
ROI_40700: Methyl-accepting chemotaxis protein [K03406]
ROI_35600: Methyl-accepting chemotaxis protein [K03406]
ROI_39830: Methyl-accepting chemotaxis protein [K03406]
ROI_16470: Methyl-accepting chemotaxis protein [K03406]
ROI_26300: Methyl-accepting chemotaxis protein [K03406]
ROI_06730: Methyl-accepting chemotaxis protein [K03406]
ROI_06790: Methyl-accepting chemotaxis protein [K03406]
ROI_26590: Methyl-accepting chemotaxis protein [K03406]
ROI_07740: Methyl-accepting chemotaxis protein [K03406]
ROI_21530: Methyl-accepting chemotaxis protein [K03406]
ROI_22090: Methyl-accepting chemotaxis protein [K03406]
ROI_32730: Methyl-accepting chemotaxis protein [K03406]
ROI_13500: Methyl-accepting chemotaxis protein [K03406]
ROI_03760: Methyl-accepting chemotaxis protein [K03406]
ROI_13820: Methyl-accepting chemotaxis protein [K03406]
ROI_33780: Methyl-accepting chemotaxis protein [K03406]
ROI_33850: Methyl-accepting chemotaxis protein [K03406]
ROI_36070: monosaccharide ABC transporter substrate-binding protein, CUT2 family (TC 3.A.1.2.-) [K10540]
ROI_36000: monosaccharide ABC transporter substrate-binding protein, CUT2 family (TC 3.A.1.2.-) [K10540]
ROI_21180: Chemotaxis protein histidine kinase and related kinases [K03407; EC 2.7.13.3]
ROI_21190: Chemotaxis signal transduction protein [K03408]
ROI_21520: Chemotaxis signal transduction protein [K03408]
ROI_22130: Response regulator containing CheY-like receiver domain and AraC-type DNA-binding domain [K03413]
ROI_21070: Response regulator containing CheY-like receiver domain and AraC-type DNA-binding domain [K03413]
ROI_21200: Chemotaxis protein CheC, inhibitor of MCP methylation [K03410]
ROI_21170: Chemotaxis response regulator containing a CheY-like receiver domain and a methylesterase domain [K03412; EC 3.1.1.61, 3.5.1.44]
ROI_10100: Chemotaxis signal transduction protein [K03415]
Chemotaxis protein (ROI_21210): stimulates methylation of MCP proteins [K03411; EC 3.5.1.44]
ROI_21980: Methylase of chemotaxis methyl-accepting proteins [K00575; EC 2.1.1.80]
ROI_20900: flagellar motor switch protein FliG [K02410]
ROI_21050: flagellar motor switch protein FliM [K02416]
ROI_21060: flagellar motor switch protein FliN [K02417]

Name of this pathway: Bacterial chemotaxis - Roseburia intestinalis M50/1
KEGG pathway rim02030
Class: Cellular Processes > Cell motility

Chemotaxis is the process by which cells sense chemical gradients in their environment and then move towards more favorable conditions. In chemotaxis, events at the receptors control autophosphorylation of the CheA histidine kinase, and the phosphohistidine is the substrate for the response regulator CheY, which catalyzes the transfer of the phosphoryl group to a conserved aspartate. The resulting CheY-P can interact with the switch mechanism in the motor. This interaction causes a change in behavior, such as in direction or speed of rotation of flagella.
